Methane metabolism - Agrobacterium sp. CGMCC 11546
KEGG pathway agrc00680
Organism: Agrobacterium sp. CGMCC 11546 (Prokaryotes > Bacteria > Alphaproteobacteria > Agrobacterium)
The steps and any description are KEGG's general ones. This genome's genes are matched to them by orthology.
Only part of this genome's gene assignments is listed here.
Class: Metabolism > Energy metabolism

[Serine biosynthesis, glycerate-3P => serine (module M00020, partly present)]
(1) 3-Phospho-D-glycerate => 3-Phosphonooxypyruvate. 3-Phospho-D-glycerate + NAD+ <=> 3-Phosphonooxypyruvate + NADH + H+ (R01513, EC 1.1.1.95). Catalysed by D-3-phosphoglycerate dehydrogenase / 2-oxoglutarate reductase: GSF67_20725, GSF67_25880.
(2) 3-Phosphonooxypyruvate => O-Phospho-L-serine. Reaction R04173.
(3) O-Phospho-L-serine => L-Serine. O-Phospho-L-serine + H2O <=> L-Serine + Orthophosphate (R00582, EC 3.1.3.3). Catalysed by phosphoserine phosphatase: serB (GSF67_09685).

[Further reactions]
* Oxaloacetate => (S)-Malate. (S)-Malate + NAD+ <=> Oxaloacetate + NADH + H+ (R00342, EC 1.1.1.37). Catalysed by malate dehydrogenase: mdh (GSF67_12825).
* Acetate <=> Acetyl-CoA. ATP + Acetate + CoA <=> AMP + Diphosphate + Acetyl-CoA (R00235, EC 6.2.1.1). Catalysed by acetyl-CoA synthetase: acs (GSF67_13355).
* (2R)-3-Sulfolactate => 3-Sulfopyruvate. (2R)-3-Sulfolactate + NAD+ <=> 3-Sulfopyruvate + NADH + H+ (R07136, EC 1.1.1.37). Catalysed by malate dehydrogenase: mdh.
* Formate => CO2. Formate + NAD+ <=> H+ + CO2 + NADH (R00519, EC 1.17.1.9). Catalysed by formate dehydrogenase iron-sulfur subunit: GSF67_16060.
* Formaldehyde => Formate. Formaldehyde + NAD+ + H2O <=> Formate + NADH + H+ (R00604, EC 1.2.1.46). Catalysed by glutathione-independent formaldehyde dehydrogenase: fdhA (GSF67_06530).
* S-(Hydroxymethyl)glutathione => S-Formylglutathione. S-(Hydroxymethyl)glutathione + NAD+ <=> S-Formylglutathione + NADH + H+ (R06983, EC 1.1.1.284). Catalysed by S-(hydroxymethyl)glutathione dehydrogenase / alcohol dehydrogenase: GSF67_07350.
* S-Formylglutathione => Formate. S-Formylglutathione + H2O <=> Formate + Glutathione (R00527, EC 3.1.2.12). Catalysed by S-formylglutathione hydrolase: fghA (GSF67_06060).
* N-Methyl-L-glutamate => Formaldehyde. N-Methyl-L-glutamate + Acceptor + H2O <=> L-Glutamate + Formaldehyde + Reduced acceptor (R00609, EC 1.5.99.5). Catalysed by methylglutamate dehydrogenase subunit D: soxG (GSF67_18205).
